Glycolysis / Gluconeogenesis in Clostridium tyrobutyricum
Subsystem of KBase model GCF_001642655.1, a genome-scale metabolic model of Clostridium tyrobutyricum. It holds 16 reactions and 16 genes.
The model file names no subsystems; reactions are grouped by the subsystem or pathway that their identifiers have in BiGG, VMH, KEGG or MetaCyc, so a group may be only a fragment of its pathway.

- ATP + Oxaloacetate => ADP + CO2 + Phosphoenolpyruvate in the cytosol. ATP:oxaloacetate carboxy-lyase (transphosphorylating;phosphoenolpyruvate-forming) (EC 4.1.1.49), encoded by CTK_RS12300.
- ATP + Pyruvate <=> ADP + Phosphoenolpyruvate + H+ in the cytosol. ATP:pyruvate 2-O-phosphotransferase (EC 2.7.1.40), encoded by pyk.
- 2-Phospho-D-glycerate <=> H2O + Phosphoenolpyruvate in the cytosol. 2-phospho-D-glycerate hydro-lyase (phosphoenolpyruvate-forming) (EC 4.2.1.11), encoded by eno.
- NAD + Phosphate + Glyceraldehyde3-phosphate <=> NADH + H+ + 1,3-Bisphospho-D-glycerate in the cytosol. D-Glyceraldehyde-3-phosphate:NAD+ oxidoreductase(phosphorylating) (EC 1.2.1.12, 1.2.1.59), encoded by gap.
- ATP + 3-Phosphoglycerate <=> ADP + 1,3-Bisphospho-D-glycerate in the cytosol. ATP:3-phospho-D-glycerate 1-phosphotransferase (EC 2.7.2.3), encoded by CTK_RS01235.
- NAD + L-Lactate <=> NADH + Pyruvate + H+ in the cytosol. (S)-Lactate:NAD+ oxidoreductase (EC 1.1.1.27), encoded by CTK_RS05715 and CTK_RS03605.
- Pyruvate + TPP + H+ => CO2 + 2-Hydroxyethyl-ThPP in the cytosol. pyruvate:thiamin diphosphate acetaldehydetransferase (decarboxylating) (EC 1.2.4.1, 2.2.1.6, 4.1.1.1), encoded by ilvB and ilvN and ilvB.
- Glyceraldehyde3-phosphate <=> Glycerone-phosphate in the cytosol. D-glyceraldehyde-3-phosphate aldose-ketose-isomerase (EC 5.3.1.1), encoded by tpiA and tpiA.
- ADPglucose + glycogen(n-1) <=> ADP + Glycogen in the cytosol. glycogen synthase (ADPGlc) (EC 2.4.1.21), encoded by glgA.
- Acetyl-CoA + Dihydrolipoamide <=> CoA + S-Acetyldihydrolipoamide in the cytosol. acetyl-CoA:enzyme N6-(dihydrolipoyl)lysine S-acetyltransferase (EC 2.3.1.12), encoded by CTK_RS06325.
- 2-Phospho-D-glycerate <=> 3-Phosphoglycerate in the cytosol. 2-Phospho-D-glycerate 2,3-phosphomutase (EC 5.4.2.1, 5.4.2.11, 5.4.2.12), encoded by gpmI.
- NAD + Ethanol <=> NADH + H+ + Acetaldehyde in the cytosol. Ethanol:NAD+ oxidoreductase (EC 1.1.1.1, 1.1.1.71), encoded by CTK_RS06025.
- D-glucose-6-phosphate <=> beta-D-Glucose 6-phosphate in the cytosol. alpha-D-Glucose 6-phosphate ketol-isomerase (EC 5.1.3.15, 5.3.1.9), encoded by CTK_RS12710.
- beta-D-Glucose 6-phosphate <=> D-fructose-6-phosphate in the cytosol. beta-D-Glucose 6-phosphate ketol-isomerase (EC 5.3.1.9), encoded by CTK_RS12710.
- D-Glucose <=> beta-D-Glucose in the cytosol. D-glucose 1-epimerase (EC 5.1.3.3), encoded by CTK_RS10140.
- D-glucose-6-phosphate => Glucose-1-phosphate in the cytosol. alpha-D-Glucose 1-phosphate 1,6-phosphomutase (EC 5.4.2.2, 5.4.2.5), no gene assigned.